Path2Models BMID000000141983: DDT degradation
Organism: Shewanella sp. (strain MR-7)
2 reactions and 1 gene.
The model assigns no subsystems; reactions are grouped by the KEGG pathway of their KEGG reaction, so a group may be only a fragment of its pathway. Arrows are two-way because the pipeline did not curate directions.

- H(+) + NADH(2-) + 2,3-dihydroxy-DDT <-> (1S,2S)-DDT-2,3-dihydrodiol + NAD(+) in the intracellular. R05395 (EC 1.3.1.-), encoded by Shewmr7_3801.
- H(+) + 2,3-dihydroxy-DDT + NADPH <-> (1S,2S)-DDT-2,3-dihydrodiol + NADP(+) in the intracellular. R05396 (EC 1.3.1.-), encoded by Shewmr7_3801.